EMBL GEMs Enterococcus hirae ATCC 9790: Pyrimidine metabolism
Organism: Enterococcus hirae ATCC 9790
4 reactions and 3 genes.
The model file names no subsystems; reactions are grouped by the subsystem or pathway that their identifiers have in BiGG, VMH, KEGG or MetaCyc, so a group may be only a fragment of its pathway.

- DCMP + H+ + H2O <-> DUMP + Ammonium in the cytosol. DCMP deaminase (EC 3.5.4.12), encoded by I6I80_RS02880.
- Cytosine + Alpha-D-Ribose 1-phosphate -> Cytidine + Phosphate in the cytosol. Pyrimidine-nucleoside phosphorylase (cytosine) (EC 2.4.2.2), encoded by I6I80_RS10255.
- Cytidine + ITP -> CMP + H+ + IDP in the cytosol. ITP:cytidine 5'-phosphotransferase (EC 2.7.1.48), encoded by udk.
- ITP + Uridine -> H+ + IDP + UMP in the cytosol. Uridine kinase (ITP:Uridine) (EC 2.7.1.48), encoded by udk.